A KEGG organism pathway
Organism: Enterobacter sp. T2 (Prokaryotes > Bacteria > Enterobacteria > Enterobacter)
Genes are placed on KEGG's reference pathway by orthology. The organism may not use every step.
Only part of this genome's gene assignments is listed here.

[Genes]
* xthA (G0034_08820): exodeoxyribonuclease III [K01142; EC 3.1.11.2]
* nfo (G0034_15705): deoxyribonuclease IV [K01151; EC 3.1.21.2]
* tag (G0034_00860): DNA-3-methyladenine glycosylase I [K01246; EC 3.2.2.20]
* alkA (G0034_15380): DNA-3-methyladenine glycosylase 2 [K01247; EC 3.2.2.21]
* ligB (G0034_00435): NAD-dependent DNA ligase LigB [K01972; EC 6.5.1.2]
* ligA (G0034_16655): NAD-dependent DNA ligase LigA [K01972; EC 6.5.1.2]
* polA (G0034_22915): DNA polymerase I [K02335; EC 2.7.7.7]
* mutY (G0034_19045): A/G-specific adenine glycosylase [K03575; EC 3.2.2.31]
* ung (G0034_17385): uracil-DNA glycosylase [K03648; EC 3.2.2.27]
* mug (G0034_19675): G/U mismatch-specific DNA glycosylase [K03649; EC 3.2.2.28]
* nei (G0034_06365): endonuclease VIII [K05522; EC 3.2.2.-, 4.2.99.18]
* recJ (G0034_18655): single-stranded-DNA-specific exonuclease [K07462; EC 3.1.-.-]
* mutM (G0034_00490): bifunctional DNA-formamidopyrimidine glycosylase/DNA-(apurinic or apyrimidinic site) lyase [K10563; EC 3.2.2.23, 4.2.99.18]
* nth (G0034_09485): endonuclease III [K10773; EC 3.2.2.-, 4.2.99.18]

The pathway described above: Base excision repair - Enterobacter sp. T2
KEGG pathway enz03410
Class: Genetic Information Processing > Replication and repair
